AGORA2 Cronobacter sakazakii 2151: Lipopolysaccharide biosynthesis
Organism: Cronobacter sakazakii 2151
31 reactions and 30 genes.

1. Glucosyltransferase IV, reversible, EC 2.4.1.-
   phosphate + Sucrose <-> D-Fructose + D-Glucose 1-phosphate  (cytosol)
   Genes: WP_004385367.1

2. 3-deoxy-D-manno-octulosonic-acid 8-phosphate synthease, reversible, EC 2.5.1.55
   D-Arabinose 5-phosphate + H2O + Phosphoenolpyruvate <-> 3-Deoxy-D-manno-octulosonate 8-phosphate + phosphate  (cytosol)
   Genes: UOI_RS0113190

3. 3-deoxy-manno-octulosonate-8-phosphatase, EC 3.1.3.45
   H2O + 3-Deoxy-D-manno-octulosonate 8-phosphate -> 3-Deoxy-D-manno-2-octulosonate + phosphate  (cytosol)
   Genes: UOI_RS0104255 or WP_004385089.1

4. 3-deoxy-manno-octulosonate cytidylyltransferase, EC 2.7.7.38
   CTP + 3-Deoxy-D-manno-2-octulosonate -> CMP-3-deoxy-D-manno-octulosonate + Diphosphate  (cytosol)
   Genes: (UOI_RS0109200 or WP_004385497.1) or (cdsA or UOI_RS0106190)

5. 3-deoxy-D-manno-octulosonic acid transferase, EC 2.4.99.13
   CMP-3-deoxy-D-manno-octulosonate + KDO-lipid IV(A) <-> CMP + H+ + KDO(2)-lipid IV(A)  (cytosol)
   Genes: UOI_RS0101990

6. Endotoxin Synthesis (lauroyl transferase), EC 2.3.1.-
   Dodecanoyl-ACP (n-C12:0ACP) + KDO(2)-lipid IV(A) -> acyl carrier protein + KDO(2)-lipid IV(A) with laurate  (cytosol)
   Genes: CsakCS931_RS08400 or UOI_RS0106765 or UOI_RS0109655 or UOI_RS0113700

7. Endotoxin Synthesis (myristoyl transferase), EC 2.3.1.-
   KDO(2)-lipid IV(A) with laurate + Myristoyl-ACP (n-C14:0ACP) -> acyl carrier protein + KDO(2)-lipid (A)  (cytosol)
   Genes: WP_004384829.1

8. heptosyltransferase I (LPS core synthesis), EC 2.4.1.-
   ADP-L-glycero-D-manno-heptose + KDO(2)-lipid (A) -> ADP + H+ + heptosyl-kdo2-lipidA  (cytosol)
   Genes: UOI_RS0101950

9. heptosyltransferase II (LPS core synthesis), EC 2.4.1.-
   ADP-L-glycero-D-manno-heptose + heptosyl-kdo2-lipidA -> ADP + H+ + heptosyl-heptosyl-kdo2-lipidA  (cytosol)
   Genes: UOI_RS0101945

10. LPS heptose kinase I (LPS core synthesis), EC 2.7.1.166
   ATP + heptosyl-heptosyl-kdo2-lipidA -> ADP + H+ + phospho-heptosyl-heptosyl-kdo2-lipidA  (cytosol)

11. heptosyltransferase III (LPS core synthesis), EC 2.4.1.-
   ADP-L-glycero-D-manno-heptose + phospho-heptosyl-heptosyl-kdo2-lipidA -> ADP + H+ + heptosyl-phospho-heptosyl-heptosyl-kdo2-lipidA  (cytosol)
   Genes: UOI_RS0101955

12. LPS heptose kinase II (LPS core synthesis), EC 2.7.1.167
   ATP + heptosyl-phospho-heptosyl-heptosyl-kdo2-lipidA -> ADP + H+ + phospho-heptosyl-phospho-heptosyl-heptosyl-kdo2-lipidA  (cytosol)

13. 3-deoxy-D-manno-octulosonic acid transferase III (LPS core biosynthesis), EC 2.4.99.12
   CMP-3-deoxy-D-manno-octulosonate + phospho-heptosyl-phospho-heptosyl-heptosyl-kdo2-lipidA -> CMP + H+ + kdo-phospho-heptosyl-phospho-heptosyl-heptosyl-kdo2-lipidA  (cytosol)

14. rhamnosyltransferase I (LPS core biosynthesis), EC 2.4.1.-
   dTDP-L-rhamnose + kdo-phospho-heptosyl-phospho-heptosyl-heptosyl-kdo2-lipidA -> dTDP + H+ + inner core oligosaccharide lipid A (E coli)  (cytosol)

15. glucosyltransferase I (LPS core synthesis), EC 2.4.1.-
   inner core oligosaccharide lipid A (E coli) + UDPglucose -> glucosyl-inner core oligosaccharide lipid A + H+ + UDP  (cytosol)
   Genes: UOI_RS0101960

16. galactosyltransferase I (LPS core synthesis), EC 2.4.1.-
   glucosyl-inner core oligosaccharide lipid A + UDPglucose -> galactosyl-glucosyl-inner core oligosaccharide lipid A + H+ + UDP  (cytosol)

17. glucosyltransferase II (LPS core synthesis), EC 2.4.1.-
   galactosyl-glucosyl-inner core oligosaccharide lipid A + UDPglucose -> glucosyl-galactosyl-glucosyl-inner core oligosaccharide lipid A + H+ + UDP  (cytosol)

18. glucosyltransferase III (LPS core synthesis), EC 2.4.1.-
   glucosyl-galactosyl-glucosyl-inner core oligosaccharide lipid A + UDPglucose -> glucosyl-glucosyl-galactosyl-glucosyl-inner core oligosaccharide lipid A + H+ + UDP  (cytosol)

19. heptosyltransferase IV (LPS core synthesis), EC 2.4.1.56
   ADP-L-glycero-D-manno-heptose + glucosyl-glucosyl-galactosyl-glucosyl-inner core oligosaccharide lipid A -> ADP + core oligosaccharide lipid A + H+  (cytosol)

20. 3-deoxy-D-manno-octulosonic acid transferase, EC 2.4.99.12
   CMP-3-deoxy-D-manno-octulosonate + 2,3,23-Tetrakis(beta-hydroxymyristoyl)-D-glucosaminyl-1,6-beta-D-glucosamine 1,4-bisphosphate -> CMP + H+ + KDO-lipid IV(A)  (cytosol)
   Genes: UOI_RS0101990

21. sedoheptulose 7-phosphate isomerase (reversible), EC 5.3.1.-
   Sedoheptulose 7-phosphate <-> D-Glycero-D-manno-heptose 7-phosphate  (cytosol)

22. D-glycero-D-manno-heptose 7-phosphate kinase, EC 2.7.1.167, 2.7.7.70
   ATP + D-Glycero-D-manno-heptose 7-phosphate -> ADP + D-Glycero-D-manno-heptose 1,7-bisphosphate + H+  (cytosol)

23. D-glycero-D-manno-heptose 1,7-bisphosphate phosphatase, EC 3.1.3.82, 3.1.3.83
   D-Glycero-D-manno-heptose 1,7-bisphosphate + H2O -> D-Glycero-D-manno-heptose 1-phosphate + phosphate  (cytosol)
   Genes: UOI_RS0106325 or otsB

24. D-glycero-D-manno-hepose 1-phosphate adenyltransferase, EC 2.7.1.167, 2.7.7.70
   ATP + D-Glycero-D-manno-heptose 1-phosphate + H+ -> ADP-D-glycero-D-manno-heptose + Diphosphate  (cytosol)

25. ADP-D-glycero-D-manno-heptose epimerase, EC 5.1.3.20
   ADP-D-glycero-D-manno-heptose -> ADP-L-glycero-D-manno-heptose  (cytosol)
   Genes: UOI_RS0101940

26. dTDP-4-dehydrorhamnose reductase, reversible, EC 1.1.1.133
   dTDP-4-dehydro-6-deoxy-L-mannose(2-) + H+ + NADPH <-> dTDP-L-rhamnose + NADP+  (cytosol)
   Genes: UOI_RS0114620 or UOI_RS0114620

27. UDP-3-O-acetylglucosamine deacetylase, EC 3.5.1.108
   H2O + UDP-3-O-(3-hydroxytetradecanoyl)-N-acetylglucosamine -> Acetate + UDP-3-O-(3-hydroxytetradecanoyl)-D-glucosamine  (cytosol)
   Genes: lpxC or UOI_RS0105840

28. UDP-3-O-(3-hydroxymyristoyl)glucosamine acyltransferase, EC 2.3.1.191
   (R)-3-Hydroxytetradecanoyl-[acyl-carrier protein] + UDP-3-O-(3-hydroxytetradecanoyl)-D-glucosamine -> acyl carrier protein + H+ + UDP-2,3-bis(3-hydroxytetradecanoyl)glucosamine  (cytosol)
   Genes: UOI_RS0106210

29. Lipid A disaccaride synthase, EC 2.4.1.182
   2,3-Bis(3-hydroxytetradecanoyl)-beta-D-glucosaminyl 1-phosphate + UDP-2,3-bis(3-hydroxytetradecanoyl)glucosamine -> H+ + Lipid A Disaccharide + UDP  (cytosol)
   Genes: UOI_RS0106225 or WP_004386125.1

30. Tetraacyldisaccharide 4kinase, EC 2.7.1.130
   ATP + Lipid A Disaccharide -> ADP + H+ + 2,3,23-Tetrakis(beta-hydroxymyristoyl)-D-glucosaminyl-1,6-beta-D-glucosamine 1,4-bisphosphate  (cytosol)
   Genes: UOI_RS0109185 or WP_015386814.1

31. UDP-sugar hydrolase, EC 3.6.1.45
   H2O + UDP-2,3-bis(3-hydroxytetradecanoyl)glucosamine -> 2 H+ + 2,3-Bis(3-hydroxytetradecanoyl)-beta-D-glucosaminyl 1-phosphate + UMP  (cytosol)
   Genes: UOI_RS0107645